Pathway: 2-Oxocarboxylic acid metabolism - Bacillus cereus AH187
KEGG pathway bcr01210
Organism: Bacillus cereus AH187 (Prokaryotes > Bacteria > Bacilli > Bacillus)
Projected from a reference pathway through KEGG orthologs, so not all of it need apply to this organism.
Only part of this genome's gene assignments is listed here.
Class: Pathway map

2-Oxocarboxylic acids, also called 2-oxo acids and alpha-keto acids, are the most elementary set of metabolites that includes pyruvate (2-oxopropanoate), 2-oxobutanoate, oxaloacetate (2-oxosuccinate) and 2-oxoglutarate. This diagram illustrates the architecture of chain extension and modification reaction modules for 2-oxocarboxylic acids. The chain extension module RM001 is a tricarboxylic pathway where acetyl-CoA derived carbon is used to extend the chain length by one. The chain modification modules RM002 (including RM032) and RM033, together with a reductive amination step (RC00006 or RC00036), generate basic and branched-chain amino acids, respectively. The modification module RM030 is used in the biosynthesis of glucosinolates, a class of plant secondary metabolites, for conversion to oxime followed by addition of thio-glucose moiety. Furthermore, the chain extension from 2-oxoadipate to 2-oxosuberate is followed by coenzyme B biosynthesis in methonogenic archaea.

[Valine/isoleucine biosynthesis, pyruvate => valine / 2-oxobutanoate => isoleucine (module M00019, complete in this genome)]
(1) Pyruvate => (S)-2-Acetolactate. (S)-2-Acetolactate + CO2 <=> 2 Pyruvate (R00226, EC 2.2.1.6). Catalysed by acetolactate synthase I/II/III large subunit: BCAH187_A0410, alsS (BCAH187_A1046), ilvB (BCAH187_A1556), ilvB2 (BCAH187_A1966); acetolactate synthase I/III small subunit: ilvN (BCAH187_A1557), BCAH187_A1967.
(2) (S)-2-Acetolactate <=> 3-Hydroxy-3-methyl-2-oxobutanoic acid (R05071, EC 1.1.1.86). Catalysed by ketol-acid reductoisomerase: ilvC1 (BCAH187_A1558), ilvC2 (BCAH187_A1968).
(3) 3-Hydroxy-3-methyl-2-oxobutanoic acid => (R)-2,3-Dihydroxy-3-methylbutanoate. (R)-2,3-Dihydroxy-3-methylbutanoate + NADP+ <=> 3-Hydroxy-3-methyl-2-oxobutanoic acid + NADPH + H+ (R04440, EC 1.1.1.86). Catalysed by ketol-acid reductoisomerase: ilvC1, ilvC2.
- Alternative to steps 2-3: (S)-2-Acetolactate => (R)-2,3-Dihydroxy-3-methylbutanoate. (R)-2,3-Dihydroxy-3-methylbutanoate + NADP+ <=> (S)-2-Acetolactate + NADPH + H+ (R04439, EC 1.1.1.86). Catalysed by ketol-acid reductoisomerase: ilvC1, ilvC2.
(4) (R)-2,3-Dihydroxy-3-methylbutanoate => 3-Methyl-2-oxobutanoic acid. (R)-2,3-Dihydroxy-3-methylbutanoate <=> 3-Methyl-2-oxobutanoic acid + H2O (R04441, EC 4.2.1.9). Catalysed by dihydroxy-acid dehydratase: ilvD (BCAH187_A1969).
(5) 3-Methyl-2-oxobutanoic acid <=> L-Valine. L-Valine + 2-Oxoglutarate <=> 3-Methyl-2-oxobutanoic acid + L-Glutamate (R01214, EC 2.6.1.42). Catalysed by branched-chain amino acid aminotransferase: ilvE1 (BCAH187_A1555), ilvE2 (BCAH187_A1965).
(6) New starting compound: 2-Oxobutanoate => (S)-2-Aceto-2-hydroxybutanoate. Pyruvate + 2-Oxobutanoate <=> (S)-2-Aceto-2-hydroxybutanoate + CO2 (R08648, EC 2.2.1.6). Catalysed by acetolactate synthase I/II/III large subunit: BCAH187_A0410, alsS, ilvB, ilvB2; acetolactate synthase I/III small subunit: ilvN, BCAH187_A1967.
(7) (S)-2-Aceto-2-hydroxybutanoate <=> (R)-3-Hydroxy-3-methyl-2-oxopentanoate (R05069, EC 1.1.1.86). Catalysed by ketol-acid reductoisomerase: ilvC1, ilvC2.
(8) (R)-3-Hydroxy-3-methyl-2-oxopentanoate => (R)-2,3-Dihydroxy-3-methylpentanoate. (R)-2,3-Dihydroxy-3-methylpentanoate + NADP+ <=> (R)-3-Hydroxy-3-methyl-2-oxopentanoate + NADPH + H+ (R05068, EC 1.1.1.86). Catalysed by ketol-acid reductoisomerase: ilvC1, ilvC2.
(9) (R)-2,3-Dihydroxy-3-methylpentanoate => (S)-3-Methyl-2-oxopentanoic acid. (R)-2,3-Dihydroxy-3-methylpentanoate <=> (S)-3-Methyl-2-oxopentanoic acid + H2O (R05070, EC 4.2.1.9). Catalysed by dihydroxy-acid dehydratase: ilvD.
(10) (S)-3-Methyl-2-oxopentanoic acid <=> L-Isoleucine. L-Isoleucine + 2-Oxoglutarate <=> (S)-3-Methyl-2-oxopentanoic acid + L-Glutamate (R02199, EC 2.6.1.42). Catalysed by branched-chain amino acid aminotransferase: ilvE1, ilvE2.

[Citrate cycle, first carbon oxidation, oxaloacetate => 2-oxoglutarate (module M00010, complete in this genome)]
(1) Oxaloacetate + Acetyl-CoA => Citrate. Citrate + CoA <=> Acetyl-CoA + H2O + Oxaloacetate (R00351, EC 2.3.3.1, 2.3.3.5). Catalysed by citrate synthase: mmgD (BCAH187_A2450), citZ (BCAH187_A4720).
(2) Citrate => Isocitrate. Citrate <=> cis-Aconitate + H2O (R01325, EC 4.2.1.3). Catalysed by aconitate hydratase: acnA (BCAH187_A3640). Then: Isocitrate <=> cis-Aconitate + H2O (R01900, EC 4.2.1.3). Catalysed by aconitate hydratase: acnA. Alternatively: Citrate <=> Isocitrate (R01324, EC 4.2.1.3). Catalysed by aconitate hydratase: acnA.
(3) Isocitrate => 2-Oxoglutarate. Isocitrate + NADP+ <=> Oxalosuccinate + NADPH + H+ (R01899, EC 1.1.1.42). Catalysed by isocitrate dehydrogenase: citC (BCAH187_A4719). Then: Oxalosuccinate <=> 2-Oxoglutarate + CO2 (R00268, EC 1.1.1.42). Catalysed by isocitrate dehydrogenase: citC. Alternatively: Isocitrate + NADP+ <=> 2-Oxoglutarate + CO2 + NADPH + H+ (R00267, EC 1.1.1.42). Catalysed by isocitrate dehydrogenase: citC.

[Ornithine biosynthesis, glutamate => ornithine (module M00028, complete in this genome)]
(1) L-Glutamate => N-Acetyl-L-glutamate. Acetyl-CoA + L-Glutamate <=> CoA + N-Acetyl-L-glutamate (R00259, EC 2.3.1.1). Catalysed by amino-acid N-acetyltransferase: BCAH187_A0995; glutamate N-acetyltransferase / amino-acid N-acetyltransferase: argJ (BCAH187_A4265).
(2) N-Acetyl-L-glutamate => N-Acetyl-L-glutamate 5-phosphate. ATP + N-Acetyl-L-glutamate <=> ADP + N-Acetyl-L-glutamate 5-phosphate (R02649, EC 2.7.2.8). Catalysed by acetylglutamate kinase: argB (BCAH187_A4264).
(3) N-Acetyl-L-glutamate 5-phosphate => N-Acetyl-L-glutamate 5-semialdehyde. N-Acetyl-L-glutamate 5-semialdehyde + Orthophosphate + NADP+ <=> N-Acetyl-L-glutamate 5-phosphate + NADPH + H+ (R03443, EC 1.2.1.38). Catalysed by N-acetyl-gamma-glutamyl-phosphate reductase: argC (BCAH187_A4266).
(4) N-Acetyl-L-glutamate 5-semialdehyde => N-Acetylornithine. N-Acetylornithine + 2-Oxoglutarate <=> N-Acetyl-L-glutamate 5-semialdehyde + L-Glutamate (R02283, EC 2.6.1.11). Catalysed by acetylornithine/N-succinyldiaminopimelate aminotransferase: BCAH187_A3056, argD (BCAH187_A4263).
(5) N-Acetylornithine => L-Ornithine. N-Acetylornithine + H2O <=> Acetate + L-Ornithine (R00669, EC 3.5.1.16). Catalysed by acetylornithine deacetylase: BCAH187_A2405. Alternatively: N-Acetylornithine + L-Glutamate <=> L-Ornithine + N-Acetyl-L-glutamate (R02282, EC 2.3.1.35). Catalysed by glutamate N-acetyltransferase / amino-acid N-acetyltransferase: argJ.

[Leucine biosynthesis, 2-oxoisovalerate => 2-oxoisocaproate (module M00432, complete in this genome)]
(1) 3-Methyl-2-oxobutanoic acid + Acetyl-CoA => alpha-Isopropylmalate. alpha-Isopropylmalate + CoA <=> Acetyl-CoA + 3-Methyl-2-oxobutanoic acid + H2O (R01213, EC 2.3.3.13). Catalysed by 2-isopropylmalate synthase: leuA (BCAH187_A1559).
(2) alpha-Isopropylmalate => (2R,3S)-3-Isopropylmalate. alpha-Isopropylmalate <=> 2-Isopropylmaleate + H2O (R03968, EC 4.2.1.33). Catalysed by 3-isopropylmalate/(R)-2-methylmalate dehydratase large subunit: leuC (BCAH187_A1561); 3-isopropylmalate/(R)-2-methylmalate dehydratase small subunit: leuD (BCAH187_A1562). Then: (2R,3S)-3-Isopropylmalate <=> 2-Isopropylmaleate + H2O (R04001, EC 4.2.1.33). Catalysed by 3-isopropylmalate/(R)-2-methylmalate dehydratase large subunit: leuC; 3-isopropylmalate/(R)-2-methylmalate dehydratase small subunit: leuD.
(3) (2R,3S)-3-Isopropylmalate => 4-Methyl-2-oxopentanoate. (2R,3S)-3-Isopropylmalate + NAD+ <=> (2S)-2-Isopropyl-3-oxosuccinate + NADH + H+ (R04426, EC 1.1.1.85). Catalysed by 3-isopropylmalate dehydrogenase: leuB (BCAH187_A1560). Then: 4-Methyl-2-oxopentanoate + CO2 <=> (2S)-2-Isopropyl-3-oxosuccinate (R01652). Non-enzymatic.

[Isoleucine biosynthesis, pyruvate => 2-oxobutanoate (module M00535, partly present)]
(1) Pyruvate => (R)-2-Methylmalate. Reaction R07399.
(2) (R)-2-Methylmalate => 2-Methylmaleate. (R)-2-Methylmalate <=> 2-Methylmaleate + H2O (R03896, EC 4.2.1.35). Catalysed by 3-isopropylmalate/(R)-2-methylmalate dehydratase large subunit: leuC; 3-isopropylmalate/(R)-2-methylmalate dehydratase small subunit: leuD.
(3) 2-Methylmaleate => D-erythro-3-Methylmalate. 2-Methylmaleate + H2O <=> D-erythro-3-Methylmalate (R03898, EC 4.2.1.35). Catalysed by 3-isopropylmalate/(R)-2-methylmalate dehydratase large subunit: leuC; 3-isopropylmalate/(R)-2-methylmalate dehydratase small subunit: leuD.
(4) D-erythro-3-Methylmalate => 2-Oxobutanoate. 2-Oxobutanoate + CO2 + NADH + H+ <=> D-erythro-3-Methylmalate + NAD+ (R00994, EC 1.1.1.85). Catalysed by 3-isopropylmalate dehydrogenase: leuB.

[Further reactions]
- L-Aspartate => 4-Phospho-L-aspartate. ATP + L-Aspartate <=> ADP + 4-Phospho-L-aspartate (R00480, EC 2.7.2.4). Catalysed by aspartate kinase: dapG1 (BCAH187_A1932), dapG2 (BCAH187_A3847).
- 4-Phospho-L-aspartate => L-Aspartate 4-semialdehyde. L-Aspartate 4-semialdehyde + Orthophosphate + NADP+ <=> 4-Phospho-L-aspartate + NADPH + H+ (R02291, EC 1.2.1.11). Catalysed by aspartate-semialdehyde dehydrogenase: asd1 (BCAH187_A2530), asd2 (BCAH187_A3848).
- Links 2-Oxoglutarate + L-Phenylalanine and L-Glutamate + Phenylpyruvate. L-Phenylalanine + 2-Oxoglutarate <=> Phenylpyruvate + L-Glutamate (R00694, EC 2.6.1.1). Catalysed by aspartate aminotransferase: aspB (BCAH187_A1712).
- Links 2-Oxoglutarate + L-Tyrosine and L-Glutamate + 3-(4-Hydroxyphenyl)pyruvate. L-Tyrosine + 2-Oxoglutarate <=> 3-(4-Hydroxyphenyl)pyruvate + L-Glutamate (R00734, EC 2.6.1.1). Catalysed by aspartate aminotransferase: aspB.
- 2-Oxoglutarate => Succinyl-CoA. 2 Reduced ferredoxin + Succinyl-CoA + CO2 + 2 H+ <=> 2 Oxidized ferredoxin + 2-Oxoglutarate + CoA (R01197, EC 1.2.7.11, 1.2.7.3). Catalysed by 2-oxoglutarate/2-oxoacid ferredoxin oxidoreductase subunit alpha: BCAH187_A3821; 2-oxoglutarate/2-oxoacid ferredoxin oxidoreductase subunit beta: BCAH187_A3820.
- 2-Oxoglutarate => Succinyl-CoA. 2-Oxoglutarate + CoA + NAD+ <=> Succinyl-CoA + CO2 + NADH + H+ (R08549, EC 1.2.1.105). Catalysed by 2-oxoglutarate dehydrogenase E1 component: odhA (BCAH187_A1418); dihydrolipoyl dehydrogenase: acoL (BCAH187_A2822), pdhD (BCAH187_A4088), bfmbC (BCAH187_A4293); 2-oxoglutarate dehydrogenase E2 component (dihydrolipoamide succinyltransferase): odhB (BCAH187_A1417).
- 2-Oxoadipate => Glutaryl-CoA. 2-Oxoadipate + CoA + NAD+ <=> Glutaryl-CoA + CO2 + NADH + H+ (R01933, EC 1.2.1.-). Catalysed by dihydrolipoyl dehydrogenase: acoL, pdhD, bfmbC; 2-oxoglutarate dehydrogenase E2 component (dihydrolipoamide succinyltransferase): odhB.
- Pyruvate => Acetyl-CoA. Pyruvate + CoA + NAD+ <=> Acetyl-CoA + CO2 + NADH + H+ (R00209, EC 1.2.1.104). Catalysed by pyruvate dehydrogenase E1 component subunit alpha: pdhA (BCAH187_A4091); pyruvate dehydrogenase E1 component subunit beta: pdhB (BCAH187_A4090); dihydrolipoyl dehydrogenase: acoL, pdhD, bfmbC; pyruvate dehydrogenase E2 component (dihydrolipoyllysine-residue acetyltransferase): acoC (BCAH187_A2823), pdhC (BCAH187_A4089).
- Pyruvate => Acetyl-CoA. 2 Reduced ferredoxin + Acetyl-CoA + CO2 + 2 H+ <=> 2 Oxidized ferredoxin + Pyruvate + CoA (R01196, EC 1.2.7.11). Catalysed by 2-oxoglutarate/2-oxoacid ferredoxin oxidoreductase subunit alpha: BCAH187_A3821; 2-oxoglutarate/2-oxoacid ferredoxin oxidoreductase subunit beta: BCAH187_A3820.
- (S)-2-Acetolactate => (R)-Acetoin. (S)-2-Acetolactate <=> (R)-Acetoin + CO2 (R02948, EC 4.1.1.5). Catalysed by acetolactate decarboxylase: alsD (BCAH187_A1047).
- 3-Methyl-2-oxobutanoic acid => 2-Methylpropanoyl-CoA. 3-Methyl-2-oxobutanoic acid + CoA + NAD+ <=> 2-Methylpropanoyl-CoA + CO2 + NADH + H+ (R01210, EC 1.2.1.25). Catalysed by 2-oxoisovalerate dehydrogenase E1 component subunit alpha: bfmbAa (BCAH187_A4292); 2-oxoisovalerate dehydrogenase E1 component subunit beta: bfmbAb (BCAH187_A4291); dihydrolipoyl dehydrogenase: acoL, pdhD, bfmbC; 2-oxoisovalerate dehydrogenase E2 component (dihydrolipoyl transacylase): bfmbB (BCAH187_A4290).
- 2-Oxobutanoate <=> (S)-2-Aminobutanoate. (S)-2-Aminobutanoate + 2-Oxoglutarate <=> 2-Oxobutanoate + L-Glutamate (R10991, EC 2.6.1.42). Catalysed by branched-chain amino acid aminotransferase: ilvE1, ilvE2.
- (S)-3-Methyl-2-oxopentanoic acid => (S)-2-Methylbutanoyl-CoA. (S)-3-Methyl-2-oxopentanoic acid + CoA + NAD+ <=> (S)-2-Methylbutanoyl-CoA + CO2 + NADH + H+ (R03171, EC 1.2.1.25). Catalysed by 2-oxoisovalerate dehydrogenase E1 component subunit alpha: bfmbAa; 2-oxoisovalerate dehydrogenase E1 component subunit beta: bfmbAb; dihydrolipoyl dehydrogenase: acoL, pdhD, bfmbC; 2-oxoisovalerate dehydrogenase E2 component (dihydrolipoyl transacylase): bfmbB.
- Oxaloacetate <=> L-Aspartate. L-Aspartate + 2-Oxoglutarate <=> Oxaloacetate + L-Glutamate (R00355, EC 2.6.1.1). Catalysed by aspartate aminotransferase: aspB.
- alpha-Isopropylmalate => (2R,3S)-3-Isopropylmalate. (2R,3S)-3-Isopropylmalate <=> alpha-Isopropylmalate (R10170, EC 4.2.1.33). Catalysed by 3-isopropylmalate/(R)-2-methylmalate dehydratase large subunit: leuC; 3-isopropylmalate/(R)-2-methylmalate dehydratase small subunit: leuD.
- (2R,3S)-3-Isopropylmalate => 4-Methyl-2-oxopentanoate. (2R,3S)-3-Isopropylmalate + NAD+ <=> 4-Methyl-2-oxopentanoate + CO2 + NADH + H+ (R10052, EC 1.1.1.85). Catalysed by 3-isopropylmalate dehydrogenase: leuB.
- 4-Methyl-2-oxopentanoate <=> L-Leucine. L-Leucine + 2-Oxoglutarate <=> 4-Methyl-2-oxopentanoate + L-Glutamate (R01090, EC 2.6.1.42). Catalysed by branched-chain amino acid aminotransferase: ilvE1, ilvE2.
- 4-Methyl-2-oxopentanoate => 3-Methylbutanoyl-CoA. 4-Methyl-2-oxopentanoate + CoA + NAD+ <=> 3-Methylbutanoyl-CoA + CO2 + NADH + H+ (R01651, EC 1.2.1.25). Catalysed by 2-oxoisovalerate dehydrogenase E1 component subunit alpha: bfmbAa; 2-oxoisovalerate dehydrogenase E1 component subunit beta: bfmbAb; dihydrolipoyl dehydrogenase: acoL, pdhD, bfmbC; 2-oxoisovalerate dehydrogenase E2 component (dihydrolipoyl transacylase): bfmbB.
- 2-(2'-Methylthio)ethylmalic acid <=> 3-(2'-Methylthio)ethylmalic acid (R08620, EC 4.2.1.170). Catalysed by 3-isopropylmalate/(R)-2-methylmalate dehydratase large subunit: leuC.
- Links 2-Oxo-5-methylthiopentanoic acid and Homomethionine. 2-Oxo-5-methylthiopentanoic acid + L-Amino acid <=> Homomethionine + 2-Oxo acid (R08622, EC 2.6.1.-). Catalysed by branched-chain amino acid aminotransferase: ilvE1, ilvE2.
- 2-(3'-Methylthio)propylmalic acid <=> 3-(3'-Methylthio)propylmalic acid (R08624, EC 4.2.1.170). Catalysed by 3-isopropylmalate/(R)-2-methylmalate dehydratase large subunit: leuC.
- Links 2-Oxo-6-methylthiohexanoic acid and Dihomomethionine. 2-Oxo-6-methylthiohexanoic acid + L-Amino acid <=> Dihomomethionine + 2-Oxo acid (R08626, EC 2.6.1.-). Catalysed by branched-chain amino acid aminotransferase: ilvE1, ilvE2.
- 2-(4'-Methylthio)butylmalic acid <=> 3-(4'-Methylthio)butylmalic acid (R08628, EC 4.2.1.170). Catalysed by 3-isopropylmalate/(R)-2-methylmalate dehydratase large subunit: leuC.
- 2-(5'-Methylthio)pentylmalic acid <=> 3-(5'-Methylthio)pentylmalic acid (R08634, EC 4.2.1.170). Catalysed by 3-isopropylmalate/(R)-2-methylmalate dehydratase large subunit: leuC.
- 2-(6'-Methylthio)hexylmalic acid <=> 3-(6'-Methylthio)hexylmalic acid (R08641, EC 4.2.1.170). Catalysed by 3-isopropylmalate/(R)-2-methylmalate dehydratase large subunit: leuC.
- 2-(7'-Methylthio)heptylmalic acid <=> 3-(7'-Methylthio)heptylmalic acid (R08645, EC 4.2.1.170). Catalysed by 3-isopropylmalate/(R)-2-methylmalate dehydratase large subunit: leuC.

[Modules complete in this genome]
- Valine/isoleucine biosynthesis, pyruvate => valine / 2-oxobutanoate => isoleucine (M00019)
- Ornithine biosynthesis, glutamate => ornithine (M00028)
- Citrate cycle, first carbon oxidation, oxaloacetate => 2-oxoglutarate (M00010)
- Citrate cycle, second carbon oxidation, 2-oxoglutarate => oxaloacetate (M00011)
- Leucine biosynthesis, 2-oxoisovalerate => 2-oxoisocaproate (M00432)
- Pyruvate oxidation, pyruvate => acetyl-CoA (M00307)

[Related pathways]
- Citrate cycle (TCA cycle); Arginine biosynthesis; Alanine, aspartate and glutamate metabolism; Glycine, serine and threonine metabolism; Cysteine and methionine metabolism; Valine, leucine and isoleucine biosynthesis; Lysine biosynthesis; Lysine degradation; Pyruvate metabolism; Propanoate metabolism; Methane metabolism
